Respiration in Lactobacillus vaginalis ATCC 49540
Subsystem of AGORA2 Lactobacillus vaginalis ATCC 49540, a genome-scale metabolic model of Lactobacillus vaginalis ATCC 49540, version 2.01. It holds 9 reactions and 14 genes.
Reactions are grouped by the subsystem they have in other AGORA2 strains.

1. ATP synthase (four protons for one ATP), EC 3.6.3.14
   ADP [cytoplasm] + 4 proton [extracellular] + hydrogenphosphate [cytoplasm] => ATP [cytoplasm] + Water [cytoplasm] + 3 proton [cytoplasm]
   Genes: 525366.3.peg.1435 and 525366.3.peg.1436 and 525366.3.peg.1437 and 525366.3.peg.1438 and 525366.3.peg.1439 and 525366.3.peg.1440 and 525366.3.peg.1441 and 525366.3.peg.1442

2. cytochrome oxidase bd (ubiquinol-8: 2 protons), EC 1.10.3.14
   2 proton [cytoplasm] + 0.5 O2 [cytoplasm] + Ubiquinol-8 [cytoplasm] => Water [cytoplasm] + 2 proton [extracellular] + Ubiquinone-8 [cytoplasm]
   Genes: 525366.3.1471_17.peg or 525366.3.1472_19.peg

3. Fe2 NAD oxidoreductase
   2 Fe2+ + proton + Nicotinamide adenine dinucleotide <=> 2 Fe3+ + Nicotinamide adenine dinucleotide - reduced  (cytoplasm)
   Genes: g.2018.peg.1053

4. flavin reductase (NAD), EC 1.5.1.36, 1.5.1.41
   proton + Nicotinamide adenine dinucleotide - reduced + Riboflavin => Nicotinamide adenine dinucleotide + Reduced riboflavin  (cytoplasm)
   Genes: g.2018.peg.195

5. hydrogenase (ubiquinone-8: 2 protons), EC 1.12.99.6
   Hydrogen [cytoplasm] + 2 proton [cytoplasm] + Ubiquinone-8 [cytoplasm] => 2 proton [extracellular] + Ubiquinol-8 [cytoplasm]
   Genes: unknown genes and g.2018.peg.687 and unknown genes

6. NADH dehydrogenase (ubiquinone-8 ), EC 1.6.5.3
   proton + Nicotinamide adenine dinucleotide - reduced + Ubiquinone-8 => Nicotinamide adenine dinucleotide + Ubiquinol-8  (cytoplasm)
   Genes: g.2018.peg.487

7. NADH dehydrogenase (demethylmenaquinone-8 & 0 protons), EC 1.6.5.3
   2-Demethylmenaquinone 8 + proton + Nicotinamide adenine dinucleotide - reduced => 2-Demethylmenaquinol 8 + Nicotinamide adenine dinucleotide  (cytoplasm)
   Genes: g.2018.peg.487

8. cytochrome oxidase bd (menaquinol-8: 2 protons), EC 1.10.3.12
   2 proton [cytoplasm] + Menaquinol 8 [cytoplasm] + 0.5 O2 [cytoplasm] => Water [cytoplasm] + 2 proton [extracellular] + Menaquinone 8 [cytoplasm]
   Genes: 525366.3.1471_17.peg or 525366.3.1472_19.peg

9. NADH dehydrogenase (menaquinone-8 & 0 protons), EC 1.6.5.3
   proton + Menaquinone 8 + Nicotinamide adenine dinucleotide - reduced => Menaquinol 8 + Nicotinamide adenine dinucleotide  (cytoplasm)
   Genes: g.2018.peg.487

Genes: 525366.3.peg.1435, 525366.3.peg.1436, 525366.3.peg.1437, 525366.3.peg.1438, 525366.3.peg.1439, 525366.3.peg.1440, 525366.3.peg.1441, 525366.3.peg.1442, 525366.3.1471_17.peg, 525366.3.1472_19.peg, g.2018.peg.1053, g.2018.peg.195, g.2018.peg.687, g.2018.peg.487